Pathway: Sulfur cycle - Jeotgalibaca dankookensis
KEGG pathway jda01320
Organism: Jeotgalibaca dankookensis (Prokaryotes > Bacteria > Bacilli > Jeotgalibaca)
Derived from the reference map by orthology, which does not show that the pathway is active here.
Class: Pathway map

Reactions
- Thiosulfate => Sulfate. Thiosulfate + 5 H2O + 8 Ferricytochrome c <=> 2 Sulfate + 8 Ferrocytochrome c + 10 H+ (R10151). Catalysed by S-sulfosulfanyl-L-cysteine sulfohydrolase: mggB_2 (BW727_101019).
- Hydrogen sulfide => L-Cysteine. O-Acetyl-L-serine + Hydrogen sulfide <=> L-Cysteine + Acetate (R00897, EC 2.5.1.47). Catalysed by cysteine synthase: cysK1 (BW727_100998).

Modules complete in this genome
- Cysteine biosynthesis, serine => cysteine (M00021)
